Generated by homology with MetaCyc database (JunGeng/Microbiota-D3): pyruvate fermentation to hexanol (engineered)
Organism: Dorea longicatena DSM 13814
3 reactions and 2 genes.

1. hexanal dehydrogenase
   hexanoyl-CoA + NADH-P-OR-NOP + H+ → CoA + 1-hexanal + NAD(P)+  (system)
   Genes: WP_006427413.1
   Evidence: PMID 21707101

2. hexanol dehydrogenase
   1-hexanal + NADH + H+ → 1-hexanol + NAD+  (system)
   Genes: WP_006427413.1

3. pyruvate synthase;pyruvate:ferredoxin oxidoreductase;pyruvate ferredoxin oxidoreductase;pyruvate-ferredoxin oxidoreductase, EC 1.2.7.1
   CoA + 2 Oxidized-ferredoxins + pyruvate ⇌ acetyl-CoA + CO2 + H+ + 2 Reduced-ferredoxins  (system)
   Genes: nifJ

Genes: WP_006427413.1, nifJ